One subsystem of PS_utrecht_gapfilled_RCH2-xylose (NJPBioInfoProjects/bf768_final_project_psimiae_database), a genome-scale metabolic model of an organism or community that the file does not name: 15 reactions and 11 genes.
The model file names no subsystems; reactions are grouped by the subsystem or pathway that their identifiers have in BiGG, VMH, KEGG or MetaCyc, so a group may be only a fragment of its pathway.

- Myristoyl-ACP + NADP -> (2E)-Tetradecenoyl-[acp] + NADPH + 2 H+ in the cytosol. Tetradecanoyl-[acyl-carrier protein]:malonyl-CoA C-acyltransferase(decarboxylating, oxoacyl- and enoyl-reducing and thioester-hydrolysing) (EC 1.3.1.10, 2.3.1.85), no gene assigned.
- (2E)-Tetradecenoyl-[acp] + H2O -> HMA in the cytosol. (3R)-3-Hydroxypalmitoyl-[acyl-carrier-protein] hydro-lyase (EC 2.3.1.86, 4.2.1.61, 2.3.1.85, 4.2.1.59), no gene assigned.
- Butyryl-ACP + Malonyl-acyl-carrierprotein- -> CO2 + 3-Oxohexanoyl-[acp] + ACP in the cytosol. butyryl-[acyl-carrier protein]:malonyl-[acyl-carrier-protein] C-acyltransferase (decarboxylating) (EC 2.3.1.179, 2.3.1.41, 2.3.1.85, 2.3.1.180, 2.3.1.86), encoded by PS417_08975 and PS417_02030 and PS417_13680 and PS417_02120 and PS417_20570 and PS417_21430 and PS417_02045.
- H+ + Malonyl-CoA + ACP <-> CoA + Malonyl-acyl-carrierprotein- in the cytosol. Malonyl-CoA:[acyl-carrier-protein] S-malonyltransferase (EC 2.3.1.86, 2.3.1.39, 2.3.1.85), encoded by PS417_02105 and PS417_02110 and PS417_21435 and PS417_24515.
- H+ + Hexanoyl-ACP + Malonyl-acyl-carrierprotein- -> CO2 + 3-oxooctanoyl-acp + ACP in the cytosol. hexanoyl-[acyl-carrier protein]:malonyl-[acyl-carrier-protein] C-acyltransferase (decarboxylating) (EC 2.3.1.179, 2.3.1.41, 2.3.1.85, 2.3.1.180, 2.3.1.86), encoded by PS417_08975 and PS417_02030 and PS417_13680 and PS417_02120 and PS417_20570 and PS417_21430 and PS417_02045.
- Acetyl-CoA + ACP <-> CoA + Acetyl-ACP in the cytosol. acetyl-CoA:[acyl-carrier-protein] S-acetyltransferase (EC 2.3.1.179, 2.3.1.85, 2.3.1.38, 2.3.1.180, 2.3.1.86), encoded by PS417_02105 and PS417_02110 and PS417_21435 and PS417_24515.
- Malonyl-acyl-carrierprotein- + Acetyl-ACP -> CO2 + Acetoacetyl-ACP + ACP in the cytosol. Acyl-[acyl-carrier-protein]:malonyl-[acyl-carrier-protein] C-acyltransferase (decarboxylating) (EC 2.3.1.179, 2.3.1.41, 2.3.1.85, 2.3.1.180, 2.3.1.86), encoded by PS417_08975 and PS417_13680 and PS417_02030 and PS417_02120 and PS417_20570 and PS417_21430 and PS417_02045.
- Acetyl-ACP + 3 Malonyl-acyl-carrierprotein- + 6 NADPH + 6 H+ -> 3 ACP + 6 NADP + Octanoyl-ACP + 3 H2O + 3 CO2 in the cytosol. fatty acyl-ACP synthase (n-C8:0ACP), mitochondrial, lumped reaction, no gene assigned.
- Octanoyl-ACP + Malonyl-acyl-carrierprotein- -> CO2 + 3-oxodecanoyl-acp + ACP in the cytosol. Octanoyl-[acyl-carrier protein]:malonyl-[acyl-carrier-protein] C-acyltransferase (decarboxylating) (EC 2.3.1.179, 2.3.1.41, 2.3.1.85, 2.3.1.180, 2.3.1.86), encoded by PS417_08975 and PS417_13680 and PS417_02030 and PS417_02120 and PS417_20570 and PS417_21430 and PS417_02045.
- Malonyl-acyl-carrierprotein- + 2 H+ + 2 NADPH + Octanoyl-ACP -> 2 NADP + ACP + Decanoyl-ACP + CO2 + H2O in the cytosol. fatty-acyl-ACP synthase (n-C10:0ACP), mitochondrial, no gene assigned.
- Decanoyl-ACP + Malonyl-acyl-carrierprotein- -> CO2 + 3-oxododecanoyl-acp + ACP in the cytosol. Decanoyl-[acyl-carrier protein]:malonyl-[acyl-carrier-protein] C-acyltransferase (decarboxylating) (EC 2.3.1.179, 2.3.1.41, 2.3.1.85, 2.3.1.180, 2.3.1.86), encoded by PS417_08975 and PS417_02030 and PS417_13680 and PS417_02120 and PS417_20570 and PS417_21430 and PS417_02045.
- 2 NADPH + 2 H+ + Decanoyl-ACP + Malonyl-acyl-carrierprotein- -> H2O + Dodecanoyl-ACP + CO2 + 2 NADP + ACP in the cytosol. fatty-acyl-ACP synthase (n-C12:0ACP), mitochondrial, no gene assigned.
- Dodecanoyl-ACP + Malonyl-acyl-carrierprotein- -> CO2 + 3-oxotetradecanoyl-acp + ACP in the cytosol. dodecanoyl-[acyl-carrier-protein]:malonyl-[acyl-carrier-protein] C-acyltransferase (decarboxylating) (EC 2.3.1.179, 2.3.1.41, 2.3.1.85, 2.3.1.180, 2.3.1.86), encoded by PS417_08975 and PS417_13680 and PS417_02030 and PS417_02120 and PS417_20570 and PS417_21430 and PS417_02045.
- Myristoyl-ACP + Malonyl-acyl-carrierprotein- -> CO2 + 3-oxohexadecanoyl-acp + ACP in the cytosol. Tetradecanoyl-[acyl-carrier protein]:malonyl-[acyl-carrier-protein] C-acyltransferase (decarboxylating) (EC 2.3.1.179, 2.3.1.41, 2.3.1.85, 2.3.1.180, 2.3.1.86), encoded by PS417_08975 and PS417_13680 and PS417_02030 and PS417_02120 and PS417_20570 and PS417_21430 and PS417_02045.
- Malonyl-acyl-carrierprotein- + 2 NADPH + 2 H+ + Palmitoyl-ACP -> ACP + 2 NADP + Octadecanoyl-ACP + H2O + CO2 in the cytosol. fatty-acyl-ACP synthase (n-C18:0ACP), mitochondrial, no gene assigned.

Subsystem: Fatty acid biosynthesis